Peptidoglycan biosynthesis in Companilactobacillus heilongjiangensis
Subsystem of Lactobacillus heilongjiangensis DSM 28069 (Tjmoutinho/Lactobacillus), a genome-scale metabolic model of Companilactobacillus heilongjiangensis. It holds 7 reactions and 5 genes.
The model file names no subsystems; reactions are grouped by the subsystem or pathway that their identifiers have in BiGG, VMH, KEGG or MetaCyc, so a group may be only a fragment of its pathway.

- ATP + L-Lysine + UDP-N-acetylmuramoyl-L-alanyl-D-glutamate <-> ADP + Phosphate + H+ + UDP-N-acetylmuramoyl-L-alanyl-D-glutamyl-L-lysine in the cytosol. UDP-N-acetylmuramoyl-L-alanyl-D-glutamate:L-lysine gamma-ligase (ADP-forming) (EC 6.3.2.7), encoded by 1074467_._3_._peg_._1986.
- H2O + Bactoprenyl diphosphate -> Phosphate + 2 H+ + Undecaprenylphosphate in the cytosol. Undecaprenyl-diphosphate phosphohydrolase (EC 3.6.1.27), encoded by 1074467_._3_._peg_._1318.
- Undecaprenylphosphate + UDPMurAc(oyl-L-Ala-D-gamma-Glu-L-Lys-D-Ala-D-Ala) <-> UMP + MurAc(oyl-L-Ala-D-gamma-Glu-L-Lys-D-Ala-D-Ala)-diphospho- undecaprenol in the cytosol. UDPMurAc(oyl-L-Ala-D-gamma-Glu-L-Lys-D-Ala-D-Ala):undecaprenyl-phosphate phospho-N-acetylmuramoyl-pentapeptide-transferase (EC 2.7.8.13), encoded by 1074467_._3_._peg_._605.
- Undecaprenylphosphate + UDP-N-acetylmuramoyl-L-alanyl-D-glutamyl-6-carboxy-L-lysyl-D-alanyl- D-alanine <-> UMP + Undecaprenyl-diphospho-N-acetylmuramoyl-L-alanyl-D-glutamyl-meso-2-6-diaminopimeloyl-D-alanyl-D-alanine in the cytosol. UDP-N-acetylmuramoyl-L-alanyl-gamma-D-glutamyl-meso-2,6-diaminopimeloyl-D-alanyl-D-alanine:undecaprenyl-phosphate phospho-N-acetylmuramoyl-pentapeptide-transferase (EC 2.7.8.13), encoded by 1074467_._3_._peg_._605.
- UDP-N-acetylglucosamine + Undecaprenyl-diphospho-N-acetylmuramoyl-L-alanyl-D-glutamyl-meso-2-6-diaminopimeloyl-D-alanyl-D-alanine <-> UDP + Undecaprenyl-diphospho-N-acetylmuramoyl--N-acetylglucosamine-L-ala-D-glu-meso-2-6-diaminopimeloyl-D-ala-D-ala in the cytosol. UDP-N-acetyl-D-glucosamine:undecaprenyl-diphospho-N-acetylmuramoyl-L-alanyl-gamma-D-glutamyl-meso-2,6-diaminopimeloyl-D-alanyl-D-alanine 4-beta-N-acetylglucosaminlytransferase (EC 2.4.1.227), encoded by 1074467_._3_._peg_._603.
- UDP-N-acetylglucosamine + MurAc(oyl-L-Ala-D-gamma-Glu-L-Lys-D-Ala-D-Ala)-diphospho- undecaprenol <-> UDP + Undecaprenyl-diphospho-N-acetylmuramoyl-(N-acetylglucosamine)-L-alanyl-gamma-D-glutamyl-L-lysyl-D-alanyl-D-alanine in the cytosol. UDP-N-acetyl-D-glucosamine:N-acetyl-alpha-D-muramyl(oyl-L-Ala-gamma-D-Glu-L-Lys-D-Ala-D-Ala)-diphosphoundecaprenol 4-beta-N-acetylglucosaminlytransferase (EC 2.4.1.227), encoded by 1074467_._3_._peg_._603.
- ATP + NH3 + Undecaprenyl-diphospho-N-acetylmuramoyl-(N-acetylglucosamine)-L-alanyl-gamma-D-glutamyl-L-lysyl-D-alanyl-D-alanine -> ADP + Phosphate + H+ + Undecaprenyl-diphospho-N-acetylmuramoyl-(N-acetylglucosamine)-L-alanyl-D-isoglutaminyl-L-lysyl-D-alanyl-D-alanine in the cytosol. Undecaprenyl-diphospho-N-acetylmuramoyl-(N-acetylglucosamine)-L-alanyl-gamma-D-glutamyl-L-lysyl-D-alanyl-D-alanine:ammonia ligase (ADP-forming) (EC 6.3.5.-), encoded by 1074467_._3_._peg_._1971.

Genes: 1074467_._3_._peg_._603, 1074467_._3_._peg_._605, 1074467_._3_._peg_._1986, 1074467_._3_._peg_._1971, 1074467_._3_._peg_._1318